KBase model GCF_000092225.1: Valine, leucine and isoleucine biosynthesis
Organism: Tsukamurella paurometabola DSM 20162
9 reactions and 9 genes.
The model file names no subsystems; reactions are grouped by the subsystem or pathway that their identifiers have in BiGG, VMH, KEGG or MetaCyc, so a group may be only a fragment of its pathway.

1. (S)-2-Aceto-2-hydroxybutanoate:NADP+ oxidoreductase (isomerizing), EC 1.1.1.86, 5.4.99.3
   2-Aceto-2-hydroxybutanoate ⇌ (R)-3-Hydroxy-3-methyl-2-oxopentanoate  (cytosol)
   Genes: TPAU_RS14335
   KEGG R05069

2. (R)-2,3-Dihydroxy-3-methylpentanoate:NADP+ oxidoreductase (isomerizing), EC 1.1.1.86
   NADP + 2,3-Dihydroxy-3-methylvalerate ⇌ NADPH + H+ + (R)-3-Hydroxy-3-methyl-2-oxopentanoate  (cytosol)
   Genes: TPAU_RS14335
   KEGG R05068

3. L-Valine:pyruvate aminotransferase, EC 2.6.1.66
   Pyruvate + L-Valine ⇌ L-Alanine + 3-Methyl-2-oxobutanoate  (cytosol)
   Genes: TPAU_RS14680
   KEGG R01215

4. acetyl-CoA:3-methyl-2-oxobutanoate C-acetyltransferase (thioester-hydrolysing, carboxymethyl-forming), EC 2.3.3.13, 4.1.3.12
   H2O + Acetyl-CoA + 3-Methyl-2-oxobutanoate → CoA + H+ + 2-Isopropylmalate  (cytosol)
   Genes: TPAU_RS19940
   KEGG R01213

5. 2-Isopropylmalate hydro-lyase, EC 4.2.1.33
   2-Isopropylmalate ⇌ H2O + 2-Isopropylmaleate  (cytosol)
   Genes: (TPAU_RS07750 and TPAU_RS14245) or (TPAU_RS07755 and TPAU_RS14250) or (TPAU_RS07750 and TPAU_RS07755 and TPAU_RS14245 and TPAU_RS14250)
   KEGG R03968

6. 3-Isopropylmalate hydro-lyase, EC 4.2.1.33
   3-Isopropylmalate ⇌ H2O + 2-Isopropylmaleate  (cytosol)
   Genes: (TPAU_RS07750 and TPAU_RS14245) or (TPAU_RS07755 and TPAU_RS14250) or (TPAU_RS07750 and TPAU_RS07755 and TPAU_RS14245 and TPAU_RS14250)
   KEGG R04001

7. 3-Isopropylmalate:NAD+ oxidoreductase, EC 1.1.1.85
   NAD + 3-Isopropylmalate ⇌ NADH + H+ + 2-isopropyl-3-oxosuccinate  (cytosol)
   Genes: TPAU_RS14300
   KEGG R04426

8. (R)-2,3-Dihydroxy-3-methylpentanoate hydro-lyase, EC 4.2.1.9
   2,3-Dihydroxy-3-methylvalerate → H2O + 3MOP  (cytosol)
   Genes: TPAU_RS14355
   KEGG R05070

9. (R)-2,3-Dihydroxy-3-methylbutanoate:NADP+ oxidoreductase (isomerizing), EC 1.1.1.86
   NADP + 2,3-Dihydroxy-isovalerate ⇌ NADPH + H+ + 2-Oxo-3-hydroxyisovalerate  (cytosol)
   Genes: TPAU_RS14335
   KEGG R04440

Genes: TPAU_RS19940, TPAU_RS14335, TPAU_RS14680, TPAU_RS07750, TPAU_RS14245, TPAU_RS07755, TPAU_RS14250, TPAU_RS14300, TPAU_RS14355